# De Novo Triacylglycerol Biosynthesis TG(10:0/a-21:0/i-19:0) (SMP0101518, PW102558)

Organism: Mus musculus
Category: Metabolic
Propagated by homology from PW032932

## Summary
A triglyceride (TG, triacylglycerol, TAG, or triacylglyceride) is an ester derived from glycerol and three fatty acids. Triglycerides are the main constituents of body fat in humans and other animals, as well as vegetable fat. They are also present in the blood to enable the bidirectional transference of adipose fat and blood glucose from the liver, and are a major component of human skin oils (Wikipedia). De novo biosynthesis of triglycerides is also known as the phosphatidic acid pathway, and it is mainly associated with the liver and adipose tissue. All membrane-localized enzymes are coloured dark green in the image. First, dihydroxyacetone phosphate (or glycerone phosphate) from glycolysis is used by the cytosolic enzyme glycerol-3-phosphate dehydrogenase [NAD(+)] to synthesize sn-glycerol 3-phosphate. Second, the mitochondrial outer membrane enzyme glycerol-3-phosphate acyltransferase esterifies an acyl-group to the sn-1 position of sn-glycerol 3-phosphate to form 1-acyl-sn-glycerol 3-phosphate (lysophosphatidic acid or LPA). The next three steps are localized to the endoplasmic reticulum membrane. The enzyme 1-acyl-sn-glycerol-3-phosphate acyltransferase converts LPA into phosphatidic acid (1,2-diacyl-sn-glycerol 3-phosphate) by esterifying an acyl-group to the sn-2 position of the glycerol backbone. Next, magnesium-dependent phosphatidate phosphatase catalyzes the conversion of phosphatidic acid into diacylglycerol. Last, the enzyme diacylglycerol O-acyltransferase synthesizes triacylglycerol from diacylglycerol and a fatty acyl-CoA.

## Proteins
Diacylglycerol O-acyltransferase 1 (Dgat1, Q9Z2A7); Glycerol-3-phosphate acyltransferase 1, mitochondrial (Gpam, Q61586); Phosphatidate phosphatase LPIN1 (Lpin1, Q91ZP3); 1-acyl-sn-glycerol-3-phosphate acyltransferase beta (Agpat2, Q8K3K7); Glycerol-3-phosphate dehydrogenase [NAD(+)], cytoplasmic (Gpd1, P13707)

## Metabolites
Anteisoheneicosanoyl-CoA; Coenzyme A; DG(10:0/a-21:0/0:0); Decanoyl-CoA; Dihydroxyacetone phosphate; Glycerol 3-phosphate; Hydrogen Ion; Isononadecanoyl-CoA; LPA(10:0/0:0); NAD; NADH; PA(10:0/a-21:0); Phosphate; TG(10:0/a-21:0/i-19:0); Water

## Reactions and transport
1. NADH + Dihydroxyacetone phosphate + Hydrogen Ion => NAD + Glycerol 3-phosphate; enzyme: Glycerol-3-phosphate dehydrogenase [NAD(+)], cytoplasmic (Gpd1)
2. Decanoyl-CoA + Glycerol 3-phosphate => Coenzyme A + LPA(10:0/0:0); enzyme: Glycerol-3-phosphate acyltransferase 1, mitochondrial (Gpam)
3. Transport: LPA(10:0/0:0) [Mitochondrial Outer Membrane] => LPA(10:0/0:0) [Endoplasmic Reticulum Membrane]
4. Anteisoheneicosanoyl-CoA + LPA(10:0/0:0) => Coenzyme A + PA(10:0/a-21:0); enzyme: 1-acyl-sn-glycerol-3-phosphate acyltransferase beta (Agpat2)
5. Water + PA(10:0/a-21:0) => DG(10:0/a-21:0/0:0) + Phosphate; enzyme: Phosphatidate phosphatase LPIN1 (Lpin1)
6. Isononadecanoyl-CoA + DG(10:0/a-21:0/0:0) => Coenzyme A + TG(10:0/a-21:0/i-19:0); enzyme: Diacylglycerol O-acyltransferase 1 (Dgat1)

## Linked pathways
Glycolysis via Dihydroxyacetone phosphate

## References
PMID 8944226